# Aminoacyl-tRNA biosynthesis - Sulfolobus acidocaldarius DSM 639
KEGG pathway sai00970
Organism: Sulfolobus acidocaldarius DSM 639 (Prokaryotes > Archaea > Thermoproteota > Sulfolobus)
Derived from the reference map by orthology, which does not show that the pathway is active here.
Class: Genetic Information Processing > Translation

Reactions:
  L-Tyrosine => L-Tyrosyl-tRNA(Tyr). ATP + L-Tyrosine + tRNA(Tyr) <=> AMP + Diphosphate + L-Tyrosyl-tRNA(Tyr) (R02918, EC 6.1.1.1). Catalysed by tyrosyl-tRNA synthetase: tys1 (Saci_0076).
  L-Alanine => L-Alanyl-tRNA. ATP + L-Alanine + tRNA(Ala) <=> AMP + Diphosphate + L-Alanyl-tRNA (R03038, EC 6.1.1.7). Catalysed by alanyl-tRNA synthetase: Saci_1168, alaRS (Saci_1455).
  L-Arginine => L-Arginyl-tRNA(Arg). ATP + L-Arginine + tRNA(Arg) <=> AMP + Diphosphate + L-Arginyl-tRNA(Arg) (R03646, EC 6.1.1.19). Catalysed by arginyl-tRNA synthetase: argS (Saci_1396).
  L-Aspartate => L-Aspartyl-tRNA(Asn). ATP + L-Aspartate + tRNA(Asn) <=> AMP + Diphosphate + L-Aspartyl-tRNA(Asn) (R03647, EC 6.1.1.23). Catalysed by nondiscriminating aspartyl-tRNA synthetase: aspS (Saci_0768).
  L-Asparaginyl-tRNA(Asn) => L-Aspartyl-tRNA(Asn). L-Asparaginyl-tRNA(Asn) + L-Glutamate + Orthophosphate + ADP <=> L-Aspartyl-tRNA(Asn) + L-Glutamine + ATP + H2O (R04212, EC 6.3.5.6). Catalysed by aspartyl-tRNA(Asn)/glutamyl-tRNA(Gln) amidotransferase subunit A: gatA (Saci_0361), Saci_0910, gatA (Saci_1330), gatA (Saci_2168); aspartyl-tRNA(Asn)/glutamyl-tRNA(Gln) amidotransferase subunit B: gatB (Saci_0700); aspartyl-tRNA(Asn)/glutamyl-tRNA(Gln) amidotransferase subunit C: gatC (Saci_1329).
  L-Cysteine => L-Cysteinyl-tRNA(Cys). ATP + L-Cysteine + tRNA(Cys) <=> AMP + Diphosphate + L-Cysteinyl-tRNA(Cys) (R03650, EC 6.1.1.16). Catalysed by cysteinyl-tRNA synthetase: cysRS (Saci_0152).
  Glutaminyl-tRNA => L-Glutamyl-tRNA(Gln). Glutaminyl-tRNA + L-Glutamate + Orthophosphate + ADP <=> L-Glutamyl-tRNA(Gln) + L-Glutamine + ATP + H2O (R03905, EC 6.3.5.7). Catalysed by aspartyl-tRNA(Asn)/glutamyl-tRNA(Gln) amidotransferase subunit A: gatA, Saci_0910; aspartyl-tRNA(Asn)/glutamyl-tRNA(Gln) amidotransferase subunit B: gatB; aspartyl-tRNA(Asn)/glutamyl-tRNA(Gln) amidotransferase subunit C: gatC; glutamyl-tRNA(Gln) amidotransferase subunit E: Saci_1350; glutamyl-tRNA(Gln) amidotransferase subunit D: gatD (Saci_1349).
  Glycine => Glycyl-tRNA(Gly). ATP + Glycine + tRNA(Gly) <=> AMP + Diphosphate + Glycyl-tRNA(Gly) (R03654, EC 6.1.1.14). Catalysed by glycyl-tRNA synthetase: glyRS (Saci_0862).
  L-Histidine => L-Histidyl-tRNA(His). ATP + L-Histidine + tRNA(His) <=> AMP + Diphosphate + L-Histidyl-tRNA(His) (R03655, EC 6.1.1.21). Catalysed by histidyl-tRNA synthetase: Saci_0663.
  L-Isoleucine => L-Isoleucyl-tRNA(Ile). ATP + L-Isoleucine + tRNA(Ile) <=> AMP + Diphosphate + L-Isoleucyl-tRNA(Ile) (R03656, EC 6.1.1.5). Catalysed by isoleucyl-tRNA synthetase: ileS (Saci_0599).
  L-Leucine => L-Leucyl-tRNA. ATP + L-Leucine + tRNA(Leu) <=> AMP + Diphosphate + L-Leucyl-tRNA (R03657, EC 6.1.1.4). Catalysed by leucyl-tRNA synthetase: Saci_0373, leuS (Saci_1572).
  L-Lysine => L-Lysyl-tRNA. ATP + L-Lysine + tRNA(Lys) <=> AMP + Diphosphate + L-Lysyl-tRNA (R03658, EC 6.1.1.6). Catalysed by lysyl-tRNA synthetase, class II: lysS (Saci_0067).
  L-Methionine => L-Methionyl-tRNA. ATP + L-Methionine + tRNA(Met) <=> AMP + Diphosphate + L-Methionyl-tRNA (R03659, EC 6.1.1.10). Catalysed by methionyl-tRNA synthetase: Saci_1544.
  L-Phenylalanine => L-Phenylalanyl-tRNA(Phe). ATP + L-Phenylalanine + tRNA(Phe) <=> AMP + Diphosphate + L-Phenylalanyl-tRNA(Phe) (R03660, EC 6.1.1.20). Catalysed by phenylalanyl-tRNA synthetase alpha chain: Saci_1511; phenylalanyl-tRNA synthetase beta chain: Saci_1510.
  L-Proline => L-Prolyl-tRNA(Pro). ATP + L-Proline + tRNA(Pro) <=> AMP + Diphosphate + L-Prolyl-tRNA(Pro) (R03661, EC 6.1.1.15). Catalysed by prolyl-tRNA synthetase: Saci_1553.
  L-Serine => L-Seryl-tRNA(Ser). ATP + L-Serine + tRNA(Ser) <=> AMP + Diphosphate + L-Seryl-tRNA(Ser) (R03662, EC 6.1.1.11). Catalysed by seryl-tRNA synthetase: Saci_1584.
  L-Threonine => L-Threonyl-tRNA(Thr). ATP + L-Threonine + tRNA(Thr) <=> AMP + Diphosphate + L-Threonyl-tRNA(Thr) (R03663, EC 6.1.1.3). Catalysed by threonyl-tRNA synthetase: Saci_1261.
  L-Tryptophan => L-Tryptophanyl-tRNA(Trp). ATP + L-Tryptophan + tRNA(Trp) <=> AMP + Diphosphate + L-Tryptophanyl-tRNA(Trp) (R03664, EC 6.1.1.2). Catalysed by tryptophanyl-tRNA synthetase: trpS (Saci_0450).
  L-Valine => L-Valyl-tRNA(Val). ATP + L-Valine + tRNA(Val) <=> AMP + Diphosphate + L-Valyl-tRNA(Val) (R03665, EC 6.1.1.9). Catalysed by valyl-tRNA synthetase: valS (Saci_1430).
  L-Aspartate => L-Aspartyl-tRNA(Asp). tRNA(Asp) + L-Aspartate + ATP <=> L-Aspartyl-tRNA(Asp) + Diphosphate + AMP (R05577, EC 6.1.1.23). Catalysed by nondiscriminating aspartyl-tRNA synthetase: aspS.
  L-Glutamate => L-Glutamyl-tRNA(Glu). tRNA(Glu) + L-Glutamate + ATP <=> L-Glutamyl-tRNA(Glu) + Diphosphate + AMP (R05578, EC 6.1.1.17). Catalysed by glutamyl-tRNA synthetase: Saci_1519.
  L-Serine => L-Seryl-tRNA(Sec). ATP + L-Serine + tRNA(Sec) <=> AMP + Diphosphate + L-Seryl-tRNA(Sec) (R08218, EC 6.1.1.11). Catalysed by seryl-tRNA synthetase: Saci_1584.

Other genes on the map:
  Saci_0723: tRNA-Ala [K14218]
  Saci_1273: tRNA-Ala [K14218]
  Saci_2358: tRNA-Ala [K14218]
  Saci_0170: tRNA-Arg [K14219]
  Saci_0674: tRNA-Arg [K14219]
  Saci_1395: tRNA-Arg [K14219]
  Saci_1453: tRNA-Arg [K14219]
  Saci_1522: tRNA-Arg [K14219]
  Saci_2335: tRNA-Asn [K14220]
  Saci_0519: tRNA-Asp [K14221]
  Saci_0522: tRNA-Asp [K14221]
  Saci_0764: tRNA-Cys [K14222]
  Saci_0540: tRNA-Gln [K14223]
  Saci_1451: tRNA-Gln [K14223]
  Saci_0470: tRNA-Glu [K14224]
  Saci_0868: tRNA-Glu [K14224]
  Saci_0537: tRNA-Gly [K14225]
  Saci_0561: tRNA-Gly [K14225]
  Saci_2315: tRNA-Gly [K14225]
  Saci_0457: tRNA-His [K14226]
  Saci_1268: tRNA-Ile [K14227]
  Saci_0628: tRNA-Leu [K14228]
  Saci_0645: tRNA-Leu [K14228]
  Saci_0890: tRNA-Leu [K14228]
  Saci_1000: tRNA-Leu [K14228]
  Saci_1303: tRNA-Leu [K14228]
  Saci_0760: tRNA-Lys [K14229]
  Saci_0762: tRNA-Lys [K14229]
  Saci_0521: tRNA-Met [K14230]
  Saci_0648: tRNA-Met [K14230]
  Saci_1365: tRNA-Met [K14230]
  Saci_0563: tRNA-Phe [K14231]
  Saci_0063: tRNA-Pro [K14232]
  Saci_1291: tRNA-Pro [K14232]
  Saci_2360: tRNA-Pro [K14232]
  Saci_0096: tRNA-Ser [K14233]
  Saci_0644: tRNA-Ser [K14233]
  Saci_0683: tRNA-Ser [K14233]
  Saci_0809: tRNA-Ser [K14233]
  Saci_0705: tRNA-Thr [K14234]
  Saci_1258: tRNA-Thr [K14234]
  Saci_1392: tRNA-Thr [K14234]
  Saci_0066: tRNA-Trp [K14235]
  Saci_0629: tRNA-Val [K14237]
  Saci_0638: tRNA-Val [K14237]
  Saci_0649: tRNA-Val [K14237]
  Saci_0741: tRNA-Val [K14237]
